Exchange/demand reaction in an organism or community that the file does not name
Subsystem of iEC1364_W_unique_saku2 (ivanmm25/FLYCOP_tools), a genome-scale metabolic model of an organism or community that the file does not name. It holds 161 reactions.
The model file names no subsystems; reactions are grouped by the subsystem or pathway that their identifiers have in BiGG, VMH, KEGG or MetaCyc, so a group may be only a fragment of its pathway.

Boundary reactions, extracellular space, both ways: CO2; Co2+; Copper; Calcium; Cob(I)alamin; Chloride; H+; H2O; Potassium; Fe2+; Iron (Fe3+); Magnesium; Sulfate; Sucrose; Manganese; Molybdate; Sodium; Ammonium; Nickel; O2; Phosphate; Zinc; Selenate.
Boundary reactions, extracellular space, leaves the system: L-Carnitine; Cytosine; Ferrichrome; Cyanate; Butyrate (n-C4:0); Formate; D-Fructose; D-Fructuronate; Fumarate; Allantoin; AMP; Arbutin; Cytidine; Deoxyadenosine; D-Glucose 6-phosphate; D-Galactose; Arsenite; Biotin; Butanesulfonate; Cobinamide; Galactitol; D-Galacturonate; Cadmium; Cys Gly; Choline; N,N'-diacetylchitobiose; Citrate; D-Glucosamine; Gamma-butyrobetaine; D-Gluconate; Deoxycytidine; CMP; D-Glucarate; D-Glucuronate; Dodecanoate (n-C12:0); Glycine; Deoxyguanosine; Glycine betaine; Glycerol; Glycerol 3-phosphate; Glycolate; Guanosine; Oxidized glutathione; Reduced glutathione; GTP; Guanine; Hydrogen; Deoxyinosine; Hydrogen peroxide; Hydrogen sulfide; Dimethyl sulfide; 1,5-Diaminopentane; Dimethyl sulfoxide; Dopamine; Hexadecanoate (n-C16:0); Mercury charged 2; Hypoxanthine; 2-Dehydro-3-deoxy-D-gluconate; DTMP; Deoxyuridine; 4-Aminobutanoate; 4-Hydroxyphenylacetaldehyde; Indole; Myo-Inositol; Inosine; Isethionic acid; Acetate; Ethanolamine; Acetoacetate; Lactose; Acetaldehyde; N-Acetyl-D-galactosamine; N-Acetyl-D-glucosamine; N-Acetyl-D-mannosamine; Ethanesulfonate; N-Acetylneuraminate; Ethanol; Adenine; Adenosine; Maltose; Maltohexaose; Adenosylcobalamin; Formaldehyde; Maltotriose; 2-Oxoglutarate; D-Alanyl-D-alanine; D-Mannose; D-Mannose 6-phosphate; Melibiose; Methanol; Sulfite; Spermidine; Succinate; D-Mannitol; Sulfoacetate; Methanesulfonate; Nitrous oxide; Nicotinate; NMN; Taurine; Thiamin; Nitric oxide; Nitrite; Nitrate; Thymine; Thymidine; Trimethylamine; Trimethylamine N-oxide; Trehalose; Octadecanoate (n-C18:0); Octadecenoate (n-C18:1); Thiosulfate; Tetradecanoate (n-C14:0); Ornithine; Orotate; Phenethylamine; Tyramine; Protoheme; Propionate (n-C3:0); Propanal; Phenylpropanoate; Phosphonate; Uracil; Urea; Uridine; Putrescine; Pyridoxamine; Xanthine; Pyridoxal; Pyridoxine; Pyruvate; Xanthosine; L-Rhamnose; Shikimate; Cellobiose; D Galactosamine; Raffinose; Salicin.